A KEGG organism pathway
Organism: Caulobacter sp. K31 (Prokaryotes > Bacteria > Alphaproteobacteria > Caulobacter)
Projected from a reference pathway through KEGG orthologs, so not all of it need apply to this organism.

Reaction sequence 1
Step 1: Pyruvate => (S)-2-Acetolactate. (S)-2-Acetolactate + CO2 <=> 2 Pyruvate (R00226, EC 2.2.1.6). Catalysed by acetolactate synthase I/II/III large subunit: Caul_2723, Caul_3003, Caul_3351, Caul_4353; acetolactate synthase I/III small subunit: Caul_3353.
Step 2: (S)-2-Acetolactate <=> 3-Hydroxy-3-methyl-2-oxobutanoic acid (R05071, EC 1.1.1.86). Catalysed by ketol-acid reductoisomerase: Caul_3381.
Step 3: 3-Hydroxy-3-methyl-2-oxobutanoic acid => (R)-2,3-Dihydroxy-3-methylbutanoate. (R)-2,3-Dihydroxy-3-methylbutanoate + NADP+ <=> 3-Hydroxy-3-methyl-2-oxobutanoic acid + NADPH + H+ (R04440, EC 1.1.1.86). Catalysed by ketol-acid reductoisomerase: Caul_3381.
- Alternative to steps 2-3: (S)-2-Acetolactate => (R)-2,3-Dihydroxy-3-methylbutanoate. (R)-2,3-Dihydroxy-3-methylbutanoate + NADP+ <=> (S)-2-Acetolactate + NADPH + H+ (R04439, EC 1.1.1.86). Catalysed by ketol-acid reductoisomerase: Caul_3381.
Step 4: (R)-2,3-Dihydroxy-3-methylbutanoate => 3-Methyl-2-oxobutanoic acid. (R)-2,3-Dihydroxy-3-methylbutanoate <=> 3-Methyl-2-oxobutanoic acid + H2O (R04441, EC 4.2.1.9). Catalysed by dihydroxy-acid dehydratase: Caul_3131.
Step 5: 3-Methyl-2-oxobutanoic acid <=> L-Valine. L-Valine + 2-Oxoglutarate <=> 3-Methyl-2-oxobutanoic acid + L-Glutamate (R01214, EC 2.6.1.42). Catalysed by branched-chain amino acid aminotransferase: Caul_4084, Caul_4200.
Step 6: New starting compound: 2-Oxobutanoate => (S)-2-Aceto-2-hydroxybutanoate. Pyruvate + 2-Oxobutanoate <=> (S)-2-Aceto-2-hydroxybutanoate + CO2 (R08648, EC 2.2.1.6). Catalysed by acetolactate synthase I/II/III large subunit: Caul_2723, Caul_3003, Caul_3351, Caul_4353; acetolactate synthase I/III small subunit: Caul_3353.
Step 7: (S)-2-Aceto-2-hydroxybutanoate <=> (R)-3-Hydroxy-3-methyl-2-oxopentanoate (R05069, EC 1.1.1.86). Catalysed by ketol-acid reductoisomerase: Caul_3381.
Step 8: (R)-3-Hydroxy-3-methyl-2-oxopentanoate => (R)-2,3-Dihydroxy-3-methylpentanoate. (R)-2,3-Dihydroxy-3-methylpentanoate + NADP+ <=> (R)-3-Hydroxy-3-methyl-2-oxopentanoate + NADPH + H+ (R05068, EC 1.1.1.86). Catalysed by ketol-acid reductoisomerase: Caul_3381.
Step 9: (R)-2,3-Dihydroxy-3-methylpentanoate => (S)-3-Methyl-2-oxopentanoic acid. (R)-2,3-Dihydroxy-3-methylpentanoate <=> (S)-3-Methyl-2-oxopentanoic acid + H2O (R05070, EC 4.2.1.9). Catalysed by dihydroxy-acid dehydratase: Caul_3131.
Step 10: (S)-3-Methyl-2-oxopentanoic acid <=> L-Isoleucine. L-Isoleucine + 2-Oxoglutarate <=> (S)-3-Methyl-2-oxopentanoic acid + L-Glutamate (R02199, EC 2.6.1.42). Catalysed by branched-chain amino acid aminotransferase: Caul_4084, Caul_4200.

Reaction sequence 2
Step 1: Oxaloacetate + Acetyl-CoA => Citrate. Citrate + CoA <=> Acetyl-CoA + H2O + Oxaloacetate (R00351, EC 2.3.3.1). Catalysed by citrate synthase: Caul_0483, Caul_2787, Caul_4948, Caul_4949.
Step 2: Citrate => Isocitrate. Citrate <=> cis-Aconitate + H2O (R01325, EC 4.2.1.3). Catalysed by aconitate hydratase: Caul_4990. Then: Isocitrate <=> cis-Aconitate + H2O (R01900, EC 4.2.1.3). Catalysed by aconitate hydratase: Caul_4990. Alternatively: Citrate <=> Isocitrate (R01324, EC 4.2.1.3). Catalysed by aconitate hydratase: Caul_4990.
Step 3: Isocitrate => 2-Oxoglutarate. Isocitrate + NADP+ <=> Oxalosuccinate + NADPH + H+ (R01899, EC 1.1.1.42). Catalysed by isocitrate dehydrogenase: Caul_3527. Then: Oxalosuccinate <=> 2-Oxoglutarate + CO2 (R00268, EC 1.1.1.42). Catalysed by isocitrate dehydrogenase: Caul_3527. Alternatively: Isocitrate + NADP+ <=> 2-Oxoglutarate + CO2 + NADPH + H+ (R00267, EC 1.1.1.42). Catalysed by isocitrate dehydrogenase: Caul_3527.

Reaction sequence 3
Step 1: L-Glutamate => N-Acetyl-L-glutamate. Acetyl-CoA + L-Glutamate <=> CoA + N-Acetyl-L-glutamate (R00259, EC 2.3.1.1). Catalysed by glutamate N-acetyltransferase / amino-acid N-acetyltransferase: Caul_0924; N-acetylglutamate synthase: Caul_3208.
Step 2: N-Acetyl-L-glutamate => N-Acetyl-L-glutamate 5-phosphate. ATP + N-Acetyl-L-glutamate <=> ADP + N-Acetyl-L-glutamate 5-phosphate (R02649, EC 2.7.2.8). Catalysed by acetylglutamate kinase: Caul_4558.
Step 3: N-Acetyl-L-glutamate 5-phosphate => N-Acetyl-L-glutamate 5-semialdehyde. N-Acetyl-L-glutamate 5-semialdehyde + Orthophosphate + NADP+ <=> N-Acetyl-L-glutamate 5-phosphate + NADPH + H+ (R03443, EC 1.2.1.38). Catalysed by N-acetyl-gamma-glutamyl-phosphate reductase: Caul_3024.
Step 4: N-Acetyl-L-glutamate 5-semialdehyde => N-Acetylornithine. N-Acetylornithine + 2-Oxoglutarate <=> N-Acetyl-L-glutamate 5-semialdehyde + L-Glutamate (R02283, EC 2.6.1.11). Catalysed by acetylornithine/N-succinyldiaminopimelate aminotransferase: Caul_1231.
Step 5: N-Acetylornithine => L-Ornithine. N-Acetylornithine + H2O <=> Acetate + L-Ornithine (R00669, EC 3.5.1.16). Catalysed by acetylornithine deacetylase: Caul_4939. Alternatively: N-Acetylornithine + L-Glutamate <=> L-Ornithine + N-Acetyl-L-glutamate (R02282, EC 2.3.1.35). Catalysed by glutamate N-acetyltransferase / amino-acid N-acetyltransferase: Caul_0924.

Reaction sequence 4
Step 1: 3-Methyl-2-oxobutanoic acid + Acetyl-CoA => alpha-Isopropylmalate. alpha-Isopropylmalate + CoA <=> Acetyl-CoA + 3-Methyl-2-oxobutanoic acid + H2O (R01213, EC 2.3.3.13). Catalysed by 2-isopropylmalate synthase: Caul_1485.
Step 2: alpha-Isopropylmalate => (2R,3S)-3-Isopropylmalate. alpha-Isopropylmalate <=> 2-Isopropylmaleate + H2O (R03968, EC 4.2.1.33). Catalysed by 3-isopropylmalate/(R)-2-methylmalate dehydratase large subunit: Caul_0216, Caul_0507; 3-isopropylmalate/(R)-2-methylmalate dehydratase small subunit: Caul_0215, Caul_0508. Then: (2R,3S)-3-Isopropylmalate <=> 2-Isopropylmaleate + H2O (R04001, EC 4.2.1.33). Catalysed by 3-isopropylmalate/(R)-2-methylmalate dehydratase large subunit: Caul_0216, Caul_0507; 3-isopropylmalate/(R)-2-methylmalate dehydratase small subunit: Caul_0215, Caul_0508.
Step 3: (2R,3S)-3-Isopropylmalate => 4-Methyl-2-oxopentanoate. (2R,3S)-3-Isopropylmalate + NAD+ <=> (2S)-2-Isopropyl-3-oxosuccinate + NADH + H+ (R04426, EC 1.1.1.85). Catalysed by 3-isopropylmalate dehydrogenase: Caul_0213. Then: 4-Methyl-2-oxopentanoate + CO2 <=> (2S)-2-Isopropyl-3-oxosuccinate (R01652). Non-enzymatic.

Reaction sequence 5 (genes listed for only part of it)
Step 1: Pyruvate => (R)-2-Methylmalate. Reaction R07399. No gene is listed for this step.
Step 2: (R)-2-Methylmalate => 2-Methylmaleate. (R)-2-Methylmalate <=> 2-Methylmaleate + H2O (R03896, EC 4.2.1.35). Catalysed by 3-isopropylmalate/(R)-2-methylmalate dehydratase large subunit: Caul_0216, Caul_0507; 3-isopropylmalate/(R)-2-methylmalate dehydratase small subunit: Caul_0215, Caul_0508.
Step 3: 2-Methylmaleate => D-erythro-3-Methylmalate. 2-Methylmaleate + H2O <=> D-erythro-3-Methylmalate (R03898, EC 4.2.1.35). Catalysed by 3-isopropylmalate/(R)-2-methylmalate dehydratase large subunit: Caul_0216, Caul_0507; 3-isopropylmalate/(R)-2-methylmalate dehydratase small subunit: Caul_0215, Caul_0508.
Step 4: D-erythro-3-Methylmalate => 2-Oxobutanoate. 2-Oxobutanoate + CO2 + NADH + H+ <=> D-erythro-3-Methylmalate + NAD+ (R00994, EC 1.1.1.85). Catalysed by 3-isopropylmalate dehydrogenase: Caul_0213.

Further reactions
- L-Aspartate => 4-Phospho-L-aspartate. ATP + L-Aspartate <=> ADP + 4-Phospho-L-aspartate (R00480, EC 2.7.2.4). Catalysed by aspartate kinase: Caul_0950.
- 4-Phospho-L-aspartate => L-Aspartate 4-semialdehyde. L-Aspartate 4-semialdehyde + Orthophosphate + NADP+ <=> 4-Phospho-L-aspartate + NADPH + H+ (R02291, EC 1.2.1.11). Catalysed by aspartate-semialdehyde dehydrogenase: Caul_4072, Caul_4618.
- Links 2-Oxoglutarate + L-Phenylalanine and L-Glutamate + Phenylpyruvate. L-Phenylalanine + 2-Oxoglutarate <=> Phenylpyruvate + L-Glutamate (R00694, EC 2.6.1.1). Catalysed by aspartate aminotransferase: Caul_1479.
- Links 2-Oxoglutarate + L-Tyrosine and L-Glutamate + 3-(4-Hydroxyphenyl)pyruvate. L-Tyrosine + 2-Oxoglutarate <=> 3-(4-Hydroxyphenyl)pyruvate + L-Glutamate (R00734, EC 2.6.1.1). Catalysed by aspartate aminotransferase: Caul_1479.
- 2-Oxoglutarate => Succinyl-CoA. 2-Oxoglutarate + CoA + NAD+ <=> Succinyl-CoA + CO2 + NADH + H+ (R08549, EC 1.2.1.105). Catalysed by 2-oxoglutarate dehydrogenase E1 component: Caul_0231; dihydrolipoyl dehydrogenase: Caul_0235, Caul_1873, Caul_2755; 2-oxoglutarate dehydrogenase E2 component (dihydrolipoamide succinyltransferase): Caul_0232.
- 2-Oxoadipate => Glutaryl-CoA. 2-Oxoadipate + CoA + NAD+ <=> Glutaryl-CoA + CO2 + NADH + H+ (R01933, EC 1.2.1.-). Catalysed by dihydrolipoyl dehydrogenase: Caul_0235, Caul_1873, Caul_2755; 2-oxoglutarate dehydrogenase E2 component (dihydrolipoamide succinyltransferase): Caul_0232.
- 2-Oxoadipate <=> L-2-Aminoadipate. L-2-Aminoadipate + 2-Oxoglutarate <=> 2-Oxoadipate + L-Glutamate (R01939, EC 2.6.1.39). Catalysed by 2-aminoadipate transaminase: Caul_0771.
- Pyruvate => Acetyl-CoA. Pyruvate + CoA + NAD+ <=> Acetyl-CoA + CO2 + NADH + H+ (R00209, EC 1.2.1.104). Catalysed by pyruvate dehydrogenase E1 component subunit alpha: Caul_2760; pyruvate dehydrogenase E1 component subunit beta: Caul_2759; pyruvate dehydrogenase E1 component: Caul_3079; dihydrolipoyl dehydrogenase: Caul_0235, Caul_1873, Caul_2755; pyruvate dehydrogenase E2 component (dihydrolipoyllysine-residue acetyltransferase): Caul_0581, Caul_2757.
- 3-Methyl-2-oxobutanoic acid => 2-Methylpropanoyl-CoA. 3-Methyl-2-oxobutanoic acid + CoA + NAD+ <=> 2-Methylpropanoyl-CoA + CO2 + NADH + H+ (R01210, EC 1.2.1.25). Catalysed by 2-oxoisovalerate dehydrogenase E1 component subunit alpha: Caul_1870; 2-oxoisovalerate dehydrogenase E1 component subunit beta: Caul_1871; dihydrolipoyl dehydrogenase: Caul_0235, Caul_1873, Caul_2755; 2-oxoisovalerate dehydrogenase E2 component (dihydrolipoyl transacylase): Caul_1872; 2-oxoisovalerate dehydrogenase E1 component: Caul_0582, Caul_0587.
- 2-Oxobutanoate <=> (S)-2-Aminobutanoate. (S)-2-Aminobutanoate + 2-Oxoglutarate <=> 2-Oxobutanoate + L-Glutamate (R10991, EC 2.6.1.42). Catalysed by branched-chain amino acid aminotransferase: Caul_4084, Caul_4200.
- (S)-3-Methyl-2-oxopentanoic acid => (S)-2-Methylbutanoyl-CoA. (S)-3-Methyl-2-oxopentanoic acid + CoA + NAD+ <=> (S)-2-Methylbutanoyl-CoA + CO2 + NADH + H+ (R03171, EC 1.2.1.25). Catalysed by 2-oxoisovalerate dehydrogenase E1 component subunit alpha: Caul_1870; 2-oxoisovalerate dehydrogenase E1 component subunit beta: Caul_1871; dihydrolipoyl dehydrogenase: Caul_0235, Caul_1873, Caul_2755; 2-oxoisovalerate dehydrogenase E2 component (dihydrolipoyl transacylase): Caul_1872; 2-oxoisovalerate dehydrogenase E1 component: Caul_0582, Caul_0587.
- Oxaloacetate <=> L-Aspartate. L-Aspartate + 2-Oxoglutarate <=> Oxaloacetate + L-Glutamate (R00355, EC 2.6.1.1). Catalysed by aspartate aminotransferase: Caul_1479.
- alpha-Isopropylmalate => (2R,3S)-3-Isopropylmalate. (2R,3S)-3-Isopropylmalate <=> alpha-Isopropylmalate (R10170, EC 4.2.1.33). Catalysed by 3-isopropylmalate/(R)-2-methylmalate dehydratase large subunit: Caul_0216, Caul_0507; 3-isopropylmalate/(R)-2-methylmalate dehydratase small subunit: Caul_0215, Caul_0508.
- (2R,3S)-3-Isopropylmalate => 4-Methyl-2-oxopentanoate. (2R,3S)-3-Isopropylmalate + NAD+ <=> 4-Methyl-2-oxopentanoate + CO2 + NADH + H+ (R10052, EC 1.1.1.85). Catalysed by 3-isopropylmalate dehydrogenase: Caul_0213.
- 4-Methyl-2-oxopentanoate <=> L-Leucine. L-Leucine + 2-Oxoglutarate <=> 4-Methyl-2-oxopentanoate + L-Glutamate (R01090, EC 2.6.1.42). Catalysed by branched-chain amino acid aminotransferase: Caul_4084, Caul_4200.
- 4-Methyl-2-oxopentanoate => 3-Methylbutanoyl-CoA. 4-Methyl-2-oxopentanoate + CoA + NAD+ <=> 3-Methylbutanoyl-CoA + CO2 + NADH + H+ (R01651, EC 1.2.1.25). Catalysed by 2-oxoisovalerate dehydrogenase E1 component subunit alpha: Caul_1870; 2-oxoisovalerate dehydrogenase E1 component subunit beta: Caul_1871; dihydrolipoyl dehydrogenase: Caul_0235, Caul_1873, Caul_2755; 2-oxoisovalerate dehydrogenase E2 component (dihydrolipoyl transacylase): Caul_1872; 2-oxoisovalerate dehydrogenase E1 component: Caul_0582, Caul_0587.
- L-Alanine <=> Pyruvate. L-Alanine + Glyoxylate <=> Pyruvate + Glycine (R00369, EC 2.6.1.-). Catalysed by 2-aminoadipate transaminase: Caul_0771.
- 2-(2'-Methylthio)ethylmalic acid <=> 3-(2'-Methylthio)ethylmalic acid (R08620, EC 4.2.1.170). Catalysed by 3-isopropylmalate/(R)-2-methylmalate dehydratase large subunit: Caul_0216, Caul_0507.
- Links 2-Oxo-5-methylthiopentanoic acid and Homomethionine. 2-Oxo-5-methylthiopentanoic acid + L-Amino acid <=> Homomethionine + 2-Oxo acid (R08622, EC 2.6.1.-). Catalysed by branched-chain amino acid aminotransferase: Caul_4084, Caul_4200.
- 2-(3'-Methylthio)propylmalic acid <=> 3-(3'-Methylthio)propylmalic acid (R08624, EC 4.2.1.170). Catalysed by 3-isopropylmalate/(R)-2-methylmalate dehydratase large subunit: Caul_0216, Caul_0507.
- Links 2-Oxo-6-methylthiohexanoic acid and Dihomomethionine. 2-Oxo-6-methylthiohexanoic acid + L-Amino acid <=> Dihomomethionine + 2-Oxo acid (R08626, EC 2.6.1.-). Catalysed by branched-chain amino acid aminotransferase: Caul_4084, Caul_4200.
- 2-(4'-Methylthio)butylmalic acid <=> 3-(4'-Methylthio)butylmalic acid (R08628, EC 4.2.1.170). Catalysed by 3-isopropylmalate/(R)-2-methylmalate dehydratase large subunit: Caul_0216, Caul_0507.
- 2-(5'-Methylthio)pentylmalic acid <=> 3-(5'-Methylthio)pentylmalic acid (R08634, EC 4.2.1.170). Catalysed by 3-isopropylmalate/(R)-2-methylmalate dehydratase large subunit: Caul_0216, Caul_0507.
- 2-(6'-Methylthio)hexylmalic acid <=> 3-(6'-Methylthio)hexylmalic acid (R08641, EC 4.2.1.170). Catalysed by 3-isopropylmalate/(R)-2-methylmalate dehydratase large subunit: Caul_0216, Caul_0507.
- 2-(7'-Methylthio)heptylmalic acid <=> 3-(7'-Methylthio)heptylmalic acid (R08645, EC 4.2.1.170). Catalysed by 3-isopropylmalate/(R)-2-methylmalate dehydratase large subunit: Caul_0216, Caul_0507.

Name of this pathway: 2-Oxocarboxylic acid metabolism - Caulobacter sp. K31
KEGG pathway cak01210
Class: Pathway map

Modules complete in this genome
- Valine/isoleucine biosynthesis, pyruvate => valine / 2-oxobutanoate => isoleucine (M00019)
- Ornithine biosynthesis, glutamate => ornithine (M00028)
- Citrate cycle, first carbon oxidation, oxaloacetate => 2-oxoglutarate (M00010)
- Citrate cycle, second carbon oxidation, 2-oxoglutarate => oxaloacetate (M00011)
- Leucine biosynthesis, 2-oxoisovalerate => 2-oxoisocaproate (M00432)
- Pyruvate oxidation, pyruvate => acetyl-CoA (M00307)
